One subsystem of . (ModelSEED/MicrobiomeNotebooks), a genome-scale metabolic model of Clostridiales bacterium: 6 reactions and 1 gene.
The model file names no subsystems; reactions are grouped by the subsystem or pathway that their identifiers have in BiGG, VMH, KEGG or MetaCyc, so a group may be only a fragment of its pathway.

reaction | equation | compartment | EC | gene rule | PMID
ATP:riboflavin 5'-phosphotransferase | ATP + Riboflavin <=> ADP + FMN + H+ | cytosol | 2.7.1.26 | HJBCNJ_01205 | -
ATP:FMN adenylyltransferase | ATP + FMN => PPi + FAD | cytosol | 2.7.7.2 | HJBCNJ_01205 | -
GTP 7,8-8,9-dihydrolase (diphosphate-forming) | 3 H2O + GTP => 2,5-Diamino-6-(5'-phosphoribosylamino)-4-pyrimidineone + PPi + Formate + 3 H+ | cytosol | 3.5.4.25 | - | -
2,5-Diamino-6-hydroxy-4-(5-phosphoribosylamino)-pyrimidine 2-aminohydrolase | H2O + H+ + 2,5-Diamino-6-(5'-phosphoribosylamino)-4-pyrimidineone => 5-Amino-6--5-phosphoribosylaminouracil + NH3 | cytosol | 3.5.4.26 | - | -
5-amino-6-(5-phosphoribitylamino)uracil:NADP+ 1'-oxidoreductase | NADPH + H+ + 5-Amino-6--5-phosphoribosylaminouracil => NADP + 5-Amino-6--5-phosphoribitylaminouracil | cytosol | 1.1.1.193 | - | -
pyrimidine phosphatase | 5-Amino-6--5-phosphoribitylaminouracil + H2O => 4--1-D-Ribitylamino-5-aminouracil + Phosphate | cytosol | 3.1.3.-, 3.1.3.104 | - | -

Subsystem: Riboflavin metabolism